beta-Alanine metabolism - Pseudomonas sp. MM213
KEGG pathway psmd00410
Organism: Pseudomonas sp. MM213 (Prokaryotes > Bacteria > other Gammaproteobacteria > Pseudomonas)
Projected from a reference pathway through KEGG orthologs, so not all of it need apply to this organism.
Only part of this genome's gene assignments is listed here.
Class: Metabolism > Metabolism of other amino acids

Reactions
* Propanoyl-CoA <=> Propenoyl-CoA. Electron-transferring flavoprotein + Propanoyl-CoA <=> Reduced electron-transferring flavoprotein + Propenoyl-CoA (R04432, EC 1.3.8.1). Catalysed by butyryl-CoA dehydrogenase: K5R88_05100.
* Propenoyl-CoA <=> 3-Hydroxypropionyl-CoA. 3-Hydroxypropionyl-CoA <=> Propenoyl-CoA + H2O (R03045, EC 4.2.1.17). Catalysed by 3-hydroxyacyl-CoA dehydrogenase / enoyl-CoA hydratase / 3-hydroxybutyryl-CoA epimerase: K5R88_30010; 3-hydroxyacyl-CoA dehydrogenase / enoyl-CoA hydratase / 3-hydroxybutyryl-CoA epimerase / enoyl-CoA isomerase: fadB (K5R88_00085).
* beta-Alanine <=> 3-Oxopropanoate. beta-Alanine + 2-Oxoglutarate <=> 3-Oxopropanoate + L-Glutamate (R00908, EC 2.6.1.19). Catalysed by 4-aminobutyrate aminotransferase / (S)-3-amino-2-methylpropionate transaminase / 5-aminovalerate transaminase: gabT (K5R88_08150).
* beta-Alanine => Pantothenate. ATP + (R)-Pantoate + beta-Alanine <=> AMP + Diphosphate + Pantothenate (R02473, EC 6.3.2.1). Catalysed by pantoate--beta-alanine ligase: panC (K5R88_16320).
* 5,6-Dihydrouracil <=> Uracil. 5,6-Dihydrouracil + NAD+ <=> Uracil + NADH + H+ (R00977, EC 1.3.1.1). Catalysed by dihydropyrimidine dehydrogenase (NAD+) subunit PreA: preA (K5R88_04190).
* 5,6-Dihydrouracil <=> 3-Ureidopropionate. 5,6-Dihydrouracil + H2O <=> 3-Ureidopropionate (R02269, EC 3.5.2.2). Catalysed by dihydropyrimidinase: hydA (K5R88_04200).
* 1,3-Diaminopropane => 3-Aminopropanal. 1,3-Diaminopropane + Oxygen + H2O <=> 3-Aminopropanal + Ammonia + Hydrogen peroxide (R03139, EC 1.4.3.21). Catalysed by primary-amine oxidase: tynA (K5R88_11705).
